L-lysine fermentation to acetate and butanoate in an organism or community that the file does not name
Subsystem of C_beijerinckii_791 (DriesClose/Validation-PaRMMoSaHN), a genome-scale metabolic model of an organism or community that the file does not name. It holds 6 reactions and 17 genes.

1. acetyl-CoA:phosphate acetyltransferase, EC 2.3.1.8
   Phosphate + Acetyl-CoA <-> CoA + Acetylphosphate  (cytosol)
   Genes: HFBJIN_06550

2. ATP:acetate phosphotransferase, EC 2.7.2.1
   ATP + Acetate <-> ADP + Acetylphosphate  (cytosol)
   Genes: HFBJIN_06555

3. Acetyl-CoA:acetyl-CoA C-acetyltransferase, EC 2.3.1.16, 2.3.1.9
   2 Acetyl-CoA <-> CoA + Acetoacetyl-CoA  (cytosol)
   Genes: HFBJIN_02335 or HFBJIN_18645

4. Butanoyl-CoA:acetoacetate CoA-transferase, EC 2.8.3.9
   Butyryl-CoA + Acetoacetate <-> Acetoacetyl-CoA + Butyrate  (cytosol)
   Genes: (HFBJIN_13680 or HFBJIN_15120 or HFBJIN_19625) and (HFBJIN_13685 or HFBJIN_15125 or HFBJIN_19620)

5. Butyryl-CoA dehydrogenase (Etf complex), EC 1.3.1.109
   2 NADH + Crotonyl-CoA + 2 Oxidizedferredoxin -> 2 NAD + Butyryl-CoA + 2 Reducedferredoxin  (cytosol)
   Genes: (HFBJIN_01665 or HFBJIN_01730 or HFBJIN_10565) and (HFBJIN_01670 or HFBJIN_01735 or HFBJIN_10570 or HFBJIN_14935)

6. butanoyl-CoA:acetyl-CoA C-butanoyltransferase, EC 2.3.1.9, 2.3.1.16
   Acetyl-CoA + Butyryl-CoA <-> CoA + 3-Oxohexanoyl-CoA  (cytosol)
   Genes: HFBJIN_02335 or HFBJIN_18645